Methylocella (SergioBordel/ModelsMethanotrophs): Pyrimidine metabolism
Organism: an organism or community that the file does not name
30 reactions and 22 genes.
The model file names no subsystems; reactions are grouped by the subsystem or pathway that their identifiers have in BiGG, VMH, KEGG or MetaCyc, so a group may be only a fragment of its pathway.

1. ATP:CMP phosphotransferase, EC 2.7.4.14, 2.7.4.25
   ATP + CMP + H+ <-> ADP + CDP  (cytosol_0)
   Genes: 6666666_._455589_._peg_._701

2. ATP CDP phosphotransferase, EC 2.7.4.6
   ATP + CDP <-> ADP + CTP  (cytosol_0)

3. UTP:ammonia ligase(ADP-forming), EC 6.3.4.2
   ATP + NH3 + UTP <-> ADP + Phosphate + CTP + 2 H+  (cytosol_0)
   Genes: 6666666_._455589_._peg_._585 or 6666666_._455589_._peg_._1609

4. CTP aminohydrolase, EC 3.5.4.13
   H2O + CTP + H+ -> NH3 + UTP  (cytosol_0)

5. ATP UDP phosphotransferase, EC 2.7.4.6
   ATP + UDP <-> ADP + UTP  (cytosol_0)
   Genes: 6666666_._455589_._peg_._1123

6. 2 Deoxyuridine 5 triphosphate oxydized thioredoxin 2 oxidoreductase, EC 1.17.4.2
   CTP + trdrd -> H2O + dCTP + trdox  (cytosol_0)

7. ATP dCDP phosphotransferase, EC 2.7.4.6
   ATP + dCDP <-> ADP + dCTP  (cytosol_0)
   Genes: 6666666_._455589_._peg_._1123

8. dCTP aminohydrolase, EC 3.5.4.13
   H2O + H+ + dCTP -> NH3 + dUTP  (cytosol_0)
   Genes: 6666666_._455589_._peg_._1184

9. dCTP aminohydrolase (dUMP-forming), EC 3.5.4.30
   2 H2O + dCTP <-> PPi + NH3 + H+ + dUMP  (cytosol_0)
   Genes: 6666666_._455589_._peg_._2092

10. ATP dUMP phosphotransferase, EC 2.7.4.4, 2.7.4.9
   ATP + H+ + dUMP -> ADP + dUDP  (cytosol_0)

11. 5,10-Methylenetetrahydrofolate:dUMP C-methyltransferase, EC 2.1.1.45
   5-10-Methylenetetrahydrofolate + dUMP -> dTMP + Dihydrofolate  (cytosol_0)
   Genes: 6666666_._455589_._peg_._684

12. ATP:dTMP phosphotransferase, EC 2.7.4.12, 2.7.4.13, 2.7.4.9
   ATP + H+ + dTMP <-> ADP + dTDP  (cytosol_0)
   Genes: 6666666_._455589_._peg_._620

13. ATP dTDP phosphotransferase, EC 2.7.4.6
   ATP + dTDP <-> ADP + TTP  (cytosol_0)
   Genes: 6666666_._455589_._peg_._1123

14. NADPH oxidized thioredoxin oxidoreductase, EC 1.6.4.5, 1.8.1.9
   NADPH + H+ + trdox <-> NADP + trdrd  (cytosol_0)
   Genes: 6666666_._455589_._peg_._3252 or 6666666_._455589_._peg_._4100 or 6666666_._455589_._peg_._2706

15. 2 Deoxyuridine 5 diphosphate oxidized thioredoxin 2 oxidoreductase, EC 1.17.4.1
   UDP + trdrd -> H2O + dUDP + trdox  (cytosol_0)

16. ATP dCMP phosphotransferase, EC 2.7.4.14, 2.7.4.25
   ATP + H+ + dCMP <-> ADP + dCDP  (cytosol_0)
   Genes: 6666666_._455589_._peg_._701

17. 2'-Deoxycytidine 5'-monophosphate phosphohydrolase, EC 3.1.3.-, 3.1.3.5
   H2O + dCMP -> Phosphate + Deoxycytidine  (cytosol_0)

18. Deoxycytidine aminohydrolase, EC 3.5.4.14, 3.5.4.5
   H2O + H+ + Deoxycytidine -> NH3 + Deoxyuridine  (cytosol_0)
   Genes: 6666666_._455589_._peg_._2092 or 6666666_._455589_._peg_._2185

19. deoxyuridine:orthophosphate 2-deoxy-D-ribosyltransferase, EC 2.4.2.1, 2.4.2.23, 2.4.2.3
   Phosphate + Deoxyuridine <-> Uracil + deoxyribose-1-phosphate  (cytosol_0)

20. uracil hydro lyase adding D ribose 5 phosphatepseudouridine 5 phosphate forming, EC 3.2.-.-, 4.2.1.70
   Uracil + ribose-5-phosphate -> H2O + Pseudouridine 5'-phosphate  (cytosol_0)

21. (S)-Dihydroorotate amidohydrolase, EC 3.5.2.3
   H2O + S-Dihydroorotate <-> H+ + N-Carbamoyl-L-aspartate  (cytosol_0)
   Genes: 6666666_._455589_._peg_._4438 or 6666666_._455589_._peg_._1283

22. ITP:cytidine 5'-phosphotransferase, EC 2.7.1.48
   ITP + Cytidine <-> CMP + H+ + IDP  (cytosol_0)
   Genes: 6666666_._455589_._peg_._701

23. P1 P4 bis5 uridyl tetraphosphate uridylohydrolase, EC 3.6.1.17
   H2O + UppppU -> UTP + H+ + UMP  (cytosol_0)
   Genes: 6666666_._455589_._peg_._863

24. ATP UMP phosphotransferase, EC 2.7.4.14, 2.7.4.22, 2.7.4.4
   ATP + H+ + UMP <-> ADP + UDP  (cytosol_0)
   Genes: 6666666_._455589_._peg_._1147 or 6666666_._455589_._peg_._640

25. hydrogen carbonate L glutamine amido ligase ADP forming carbamate phosphorylating, EC 6.3.5.5
   H2O + 2 ATP + L-Glutamine + H2CO3 -> 2 ADP + Phosphate + L-Glutamate + 2 H+ + Carbamoylphosphate  (cytosol_0)
   Genes: 6666666_._455589_._peg_._1885 or 6666666_._455589_._peg_._764

26. Carbamoyl-phosphate:L-aspartate carbamoyltransferase, EC 2.1.3.2
   L-Aspartate + Carbamoylphosphate -> Phosphate + H+ + N-Carbamoyl-L-aspartate  (cytosol_0)

27. Cytidine aminohydrolase, EC 3.5.4.5
   H2O + H+ + Cytidine -> NH3 + Uridine  (cytosol_0)

28. S dihydroorotate NAD plus oxidoreductase, EC 1.3.1.14, 1.3.3.2
   NAD + S-Dihydroorotate -> NADH + H+ + Orotate  (cytosol_0)

29. Orotidine 5 phosphate diphosphate phospho alpha D ribosyl transferase, EC 2.4.2.10
   PRPP + Orotate -> PPi + H+ + Orotidylic acid  (cytosol_0)
   Genes: 6666666_._455589_._peg_._473 or 6666666_._455589_._peg_._1528

30. orotidine 5 phosphate carboxy lyase UMP forming, EC 4.1.1.23
   H+ + Orotidylic acid -> CO2 + UMP  (cytosol_0)
   Genes: 6666666_._455589_._peg_._3423